A KEGG organism pathway
Organism: Colwellia sp. Arc7-635 (Prokaryotes > Bacteria > other Gammaproteobacteria > Colwellia)
The steps and any description are KEGG's general ones. This genome's genes are matched to them by orthology.

## Reactions
  L-Selenocysteine => L-Alanine + Hydrogen selenide. L-Selenocysteine + Reduced acceptor <=> Hydrogen selenide + L-Alanine + Acceptor (R03599, EC 4.4.1.16). Catalysed by cysteine desulfurase / selenocysteine lyase: sufS (EKO29_08965).
  Selenate => Adenylyl selenate. ATP + Selenate <=> Diphosphate + Adenylyl selenate (R04929, EC 2.7.7.4). Catalysed by sulfate adenylyltransferase subunit 1: cysN (EKO29_16505); sulfate adenylyltransferase subunit 2: cysD (EKO29_16510).
  L-Selenocysteine => L-Selenocystathionine. O-Phosphorylhomoserine + L-Selenocysteine <=> L-Selenocystathionine + Orthophosphate (R04944, EC 2.5.1.48). Catalysed by cystathionine gamma-synthase: metB (EKO29_01935).
  L-Selenocystathionine => Selenohomocysteine. L-Selenocystathionine + H2O <=> Selenohomocysteine + Ammonia + Pyruvate (R04941, EC 4.4.1.13). Catalysed by cysteine-S-conjugate beta-lyase: EKO29_11545; cysteine-S-conjugate beta-lyase: EKO29_17680.
  Selenohomocysteine => L-Selenomethionine. Selenohomocysteine + 5-Methyltetrahydropteroyltri-L-glutamate <=> L-Selenomethionine + Tetrahydropteroyltri-L-glutamate (R09365, EC 2.1.1.13, 2.1.1.14). Catalysed by 5-methyltetrahydrofolate--homocysteine methyltransferase: EKO29_14425; 5-methyltetrahydropteroyltriglutamate--homocysteine methyltransferase: EKO29_10250.
  L-Selenomethionine => Methaneselenol. L-Selenomethionine + H2O <=> Methaneselenol + Ammonia + 2-Oxobutanoate (R04770, EC 4.4.1.11). Catalysed by methionine-gamma-lyase: megL (EKO29_13810).
  L-Selenomethionine => Selenomethionyl-tRNA(Met). ATP + L-Selenomethionine + tRNA(Met) <=> AMP + Diphosphate + Selenomethionyl-tRNA(Met) (R04773, EC 6.1.1.10). Catalysed by methionyl-tRNA synthetase: EKO29_07765.
  L-Selenocysteine => L-Selenocystathionine. O-Succinyl-L-homoserine + L-Selenocysteine <=> L-Selenocystathionine + Succinate (R04946, EC 2.5.1.48). Catalysed by cystathionine gamma-synthase: metB.
  Selenite => Hydrogen selenide. Hydrogen selenide + 3 NADP+ + 3 H2O <=> Selenite + 3 NADPH + 5 H+ (R03596, EC 1.8.1.9). Catalysed by thioredoxin reductase (NADPH): EKO29_13280, trxB (EKO29_11375).
  Methylselenic acid => Methaneselenol. 2 NADPH + 2 H+ + Methylselenic acid <=> 2 NADP+ + 2 H2O + Methaneselenol (R09372, EC 1.8.1.9). Catalysed by thioredoxin reductase (NADPH): EKO29_13280, trxB.

The pathway described above: Selenocompound metabolism - Colwellia sp. Arc7-635
KEGG pathway cov00450
Class: Metabolism > Metabolism of other amino acids
